GCA_030284685.1 (dienerlab/2026_strain_course), a genome-scale metabolic model of an organism or community that the file does not name: subsystems with one or two reactions (part 2 of 3)

2-methylcitrate cycle I
- H2O + Oxaloacetate + Propionyl-CoA => H+ + CoA + 2-Methylcitrate in the cytosol. propanoyl-CoA:oxaloacetate C-propanoyltransferase (thioester-hydrolysing, 1-carboxyethyl-forming) (EC 2.3.3.5), encoded by JASUZV010000005_1_63.
- Methylisocitrate <=> H2O + cis-2-Methylaconitate in the cytosol. (2S,3R)-3-Hydroxybutane-1,2,3-tricarboxylate hydro-lyase (EC 4.2.1.99), encoded by JASUZV010000005_1_64.

glycine biosynthesis I
- H2O + Glycine + 5-10-Methylenetetrahydrofolate <=> L-Serine + Tetrahydrofolate in the cytosol. 5,10-Methylenetetrahydrofolate:glycine hydroxymethyltransferase (EC 2.1.2.1), encoded by JASUZV010000001_1_93.
- L-Serine + H4MPT => H2O + Glycine + 5,10-Methylenetetrahydromethanopterin in the cytosol. 5,10-methylenetetrahydromethanopterin:glycine hydroxymethyltransferase (EC 2.1.2.1), encoded by JASUZV010000001_1_93. Closed in the default model.

pyrimidine nucleobases salvage I
- PRPP + Uracil => PPi + H+ + UMP in the cytosol. UMP:diphosphate phospho-alpha-D-ribosyltransferase (EC 2.4.2.9), encoded by JASUZV010000006_1_113 or JASUZV010000007_1_15.

4-hydroxy-2(1H)-quinolone biosynthesis
- NH3 + Chorismate => H2O + H+ + Pyruvate + Anthranilate in the cytosol. chorismate pyruvate-lyase (amino-accepting; anthranilate-forming) (EC 4.1.3.27), encoded by JASUZV010000002_1_8 and JASUZV010000002_1_9.
- L-Glutamine + Chorismate => H+ + Pyruvate + L-Glutamate + Anthranilate in the cytosol. Chorismate pyruvate-lyase (amino-accepting) (EC 4.1.3.27), encoded by JASUZV010000002_1_8 and JASUZV010000002_1_9.

glycerol degradation V
- Phosphoenolpyruvate + Glycerone => Pyruvate + Glycerone-phosphate in the cytosol. Phosphoenolpyruvate:glycerone phosphotransferase (EC 2.7.1.121), encoded by JASUZV010000001_1_260 and JASUZV010000001_1_261.

cytidine-5'-diphosphate-glycerol biosynthesis
- NAD + Glycerol <=> H+ + NADH + D-Glyceraldehyde in the cytosol. Glycerol:NAD+ oxidoreductase (EC 1.1.1.1), encoded by JASUZV010000001_1_244 or JASUZV010000001_1_28 or JASUZV010000006_1_26 or JASUZV010000009_1_120.

PRPP biosynthesis
- ATP + ribose-5-phosphate => H+ + AMP + PRPP in the cytosol. ATP:D-ribose-5-phosphate diphosphotransferase (EC 2.7.6.1), encoded by JASUZV010000002_1_176 or JASUZV010000017_1_4.
- ATP + alpha-D-Ribose 5-phosphate => H+ + AMP + PRPP in the cytosol. ATP:D-ribose-5-phosphate diphosphotransferase (EC 2.7.6.1), encoded by JASUZV010000002_1_176 or JASUZV010000017_1_4.

ribose phosphorylation
- ATP + D-Ribose => H+ + ADP + ribose-5-phosphate in the cytosol. ATP:D-ribose 5-phosphotransferase (EC 2.7.1.15), encoded by JASUZV010000013_1_43.
- ATP + Thyminose => H+ + ADP + deoxyribose-5-phosphate in the cytosol. Deoxyribokinase (EC 2.7.1.229), encoded by JASUZV010000013_1_43.

RIB5PISOM-RXN-PWY
- ribose-5-phosphate <=> D-Ribulose5-phosphate in the cytosol. D-ribose-5-phosphate aldose-ketose-isomerase (EC 5.3.1.6), encoded by JASUZV010000003_1_47.
- alpha-D-Ribose 5-phosphate <=> D-Ribulose5-phosphate in the cytosol. D-ribose-5-phosphate aldose-ketose-isomerase (EC 5.3.1.6), encoded by JASUZV010000003_1_47.

GAPDHSYNEC-RXN-PWY
- Phosphate + NAD + Glyceraldehyde3-phosphate <=> H+ + NADH + 1,3-Bisphospho-D-glycerate in the cytosol. D-Glyceraldehyde-3-phosphate:NAD+ oxidoreductase(phosphorylating) (EC 1.2.1.12), encoded by JASUZV010000004_1_158 or JASUZV010000010_1_16.
- H+ + NADPH + 1,3-Bisphospho-D-glycerate => Phosphate + NADP + Glyceraldehyde3-phosphate in the cytosol. D-Glyceraldehyde-3-phosphate:NADP+ oxidoreductase(phosphorylating) (EC 1.2.1.13), encoded by JASUZV010000004_1_158 or JASUZV010000010_1_16.

formaldehyde oxidation VII (THF pathway)
- NADP + 5-10-Methylenetetrahydrofolate <=> NADPH + 5-10-Methenyltetrahydrofolate in the cytosol. 5,10-methylenetetrahydrofolate:NADP+ oxidoreductase (EC 1.5.1.5), encoded by JASUZV010000008_1_87.
- H2O + 5-10-Methenyltetrahydrofolate <=> H+ + 10-Formyltetrahydrofolate in the cytosol. 5,10-Methenyltetrahydrofolate 5-hydrolase(decyclizing) (EC 3.5.4.9), encoded by JASUZV010000008_1_87.

aldoxime degradation
- H2O + Nicotinamide => NH3 + Niacin in the cytosol. Nicotinamide amidohydrolase (EC 3.5.1.19), encoded by JASUZV010000013_1_19.

4-methylphenol degradation to protocatechuate
- H2O + NADP + p-Hydroxybenzaldehyde <=> 2 H+ + NADPH + 4-Hydroxybenzoate in the cytosol. 4-Hydroxybenzaldehyde:NADP+ oxidoreductase (EC 1.2.1.96), encoded by JASUZV010000005_1_59.

CMP-2-keto-3-deoxy-D-glycero-D-galacto-nononate biosynthesis
- ATP + D-Mannose => H+ + ADP + D-mannose-6-phosphate in the cytosol. ATP:D-mannose 6-phosphotransferase (EC 2.7.1.1, 2.7.1.2), encoded by JASUZV010000005_1_82.

D-arabinose degradation I
- H2O + NAD + Glycolaldehyde <=> 2 H+ + NADH + Glycolate in the cytosol. glycolaldehyde:NAD+ oxidoreductase (EC 1.2.1.21), encoded by JASUZV010000005_1_59.
- H2O + NAD + L-Lactaldehyde => 2 H+ + NADH + L-Lactate in the cytosol. (S)-lactaldehyde:NAD+ oxidoreductase (EC 1.2.1.22), encoded by JASUZV010000005_1_59.

ethylene glycol degradation
- H2O + NAD + Glycolaldehyde <=> 2 H+ + NADH + Glycolate in the cytosol. glycolaldehyde:NAD+ oxidoreductase (EC 1.2.1.21), encoded by JASUZV010000005_1_59.
- H2O + NAD + L-Lactaldehyde => 2 H+ + NADH + L-Lactate in the cytosol. (S)-lactaldehyde:NAD+ oxidoreductase (EC 1.2.1.22), encoded by JASUZV010000005_1_59.

ARGDEGRAD-PWY2
- Carbamoylphosphate + Ornithine => Phosphate + H+ + Citrulline in the cytosol. Carbamoyl-phosphate:L-ornithine carbamoyltransferase (EC 2.1.3.3), encoded by JASUZV010000008_1_79.

L-citrulline degradation
- Carbamoylphosphate + Ornithine => Phosphate + H+ + Citrulline in the cytosol. Carbamoyl-phosphate:L-ornithine carbamoyltransferase (EC 2.1.3.3), encoded by JASUZV010000008_1_79.

PWY-8187
- Carbamoylphosphate + Ornithine => Phosphate + H+ + Citrulline in the cytosol. Carbamoyl-phosphate:L-ornithine carbamoyltransferase (EC 2.1.3.3), encoded by JASUZV010000008_1_79.

UDP-beta-L-arabinose biosynthesis I (from UDP-alpha-D-xylose)
- UDP-L-arabinose <=> UDP-xylose in the cytosol. UDP-L-arabinose 4-epimerase (EC 5.1.3.5), encoded by JASUZV010000001_1_249.

methylamine degradation II
- ATP + L-Glutamate + Methanamine => Phosphate + H+ + ADP + N5-Methyl-L-glutamine in the cytosol. L-Glutamate:methylamine ligase (ADP-forming) (EC 6.3.4.12), encoded by JASUZV010000004_1_153.

trehalose degradation VI (periplasmic)
- D-Glucose <=> beta-D-Glucose in the cytosol. D-glucose 1-epimerase (EC 5.1.3.3), encoded by JASUZV010000001_1_248.
- beta D-Galactose <=> Galactose in the cytosol. aldose-1-epimerase (EC 5.1.3.3), encoded by JASUZV010000001_1_248.

myo-inositol degradation I
- DKHP <=> Glycerone-phosphate + 3-Oxopropanoate in the cytosol. 2-Deoxy-5-keto-D-gluconic acid 6-phosphate Dihydroxyacetone phosphate-lyase (EC 4.1.2.29), encoded by JASUZV010000009_1_113.

tetrahydrofolate salvage from 5,10-methenyltetrahydrofolate
- H2O + 5-10-Methenyltetrahydrofolate <=> H+ + 10-Formyltetrahydrofolate in the cytosol. 5,10-Methenyltetrahydrofolate 5-hydrolase(decyclizing) (EC 3.5.4.9), encoded by JASUZV010000008_1_87.

bacilysin biosynthesis
- Chorismate => Prephenate in the cytosol. Chorismate pyruvatemutase (EC 5.4.99.5), encoded by JASUZV010000015_1_13.

4-aminobenzoate biosynthesis
- L-Glutamine + Chorismate <=> L-Glutamate + ADC in the cytosol. chorismate:L-glutamine aminotransferase (EC 2.6.1.85), encoded by JASUZV010000001_1_82 or JASUZV010000002_1_8.
- ADC => H+ + Pyruvate + ABEE in the cytosol. 4-amino-4-deoxychorismate pyruvate-lyase (EC 4.1.3.38), encoded by JASUZV010000001_1_82 or JASUZV010000007_1_105.

chloramphenicol biosynthesis
- L-Glutamine + Chorismate <=> L-Glutamate + ADC in the cytosol. chorismate:L-glutamine aminotransferase (EC 2.6.1.85), encoded by JASUZV010000001_1_82 or JASUZV010000002_1_8.

3-dimethylallyl-4-hydroxybenzoate biosynthesis
- NAD + Prephenate => CO2 + NADH + p-hydroxyphenylpyruvate in the cytosol. Prephenate:NAD+ oxidoreductase(decarboxylating) (EC 1.3.1.12), encoded by JASUZV010000015_1_8.

3-dehydroquinate biosynthesis I
- H2O + Phosphoenolpyruvate + D-Erythrose4-phosphate => Phosphate + DAHP in the cytosol. Phosphoenolpyruvate:D-erythrose-4-phosphate C-(1-carboxyvinyl)transferase (phosphate hydrolysing, 2-carboxy-2-oxoethyl-forming) (EC 2.5.1.54), encoded by JASUZV010000004_1_105.
- DAHP => Phosphate + 5-Dehydroquinate in the cytosol. 2-Dehydro-3-deoxy-D-arabino-heptonate 7-phosphate phosphate-lyase (cyclyzing) (EC 4.2.3.4), encoded by JASUZV010000015_1_6.

trans, trans-farnesyl diphosphate biosynthesis
- Isopentenyldiphosphate + Geranyldiphosphate => PPi + H+ + Farnesyldiphosphate in the cytosol. Geranyl-diphosphate:isopentenyl-diphosphate geranyltrans-transferase (EC 2.5.1.10), encoded by JASUZV010000012_1_41.

Entner-Doudoroff shunt
- 6-Phospho-D-gluconate => H2O + 2-Keto-3-deoxy-6-phosphogluconate in the cytosol. 6-Phospho-D-gluconate hydro-lyase(2-dehydro-3-deoxy-6-phospho-D-gluconate-forming) (EC 4.2.1.12), encoded by JASUZV010000010_1_7 or JASUZV010000013_1_46.
- 6-Phospho-D-gluconate => H2O + 2-Dehydro-3-deoxy-D-galactonate 6-phosphate in the cytosol. 6-Phospho-D-gluconate hydro-lyase(2-dehydro-3-deoxy-6-phospho-D-gluconate-forming) (EC 4.2.1.12), encoded by JASUZV010000010_1_7 or JASUZV010000013_1_46.

fructose degradation
- ATP + D-fructose-1-phosphate => H+ + ADP + D-fructose-1,6-bisphosphate in the cytosol. ATP:D-fructose-1-phosphate 6-phosphotransferase (EC 2.7.1.56), encoded by JASUZV010000016_1_25.
- ATP + D-Tagatose 6-phosphate => H+ + ADP + D-Tagatose 1,6-biphosphate in the cytosol. ATP:D-tagatose-6-phosphate 1-phosphotransferase (EC 2.7.1.11), encoded by JASUZV010000012_1_24.

L-lysine degradation IV
- 2-Oxoglutarate + 5-Aminopentanoate <=> L-Glutamate + 5-Oxopentanoate in the cytosol. 5-Aminopentanoate:2-oxoglutarate aminotransferase (EC 2.6.1.48), encoded by JASUZV010000006_1_51.
- H2O + NAD + 5-Oxopentanoate <=> 2 H+ + NADH + Glutarate in the cytosol. glutarate-semialdehyde:NAD+ oxidoreductase (EC 1.2.1.20), encoded by JASUZV010000005_1_59.

dTDP-D-forosamine biosynthesis
- Glucose-1-phosphate + TTP <=> PPi + dTDPglucose in the cytosol. dTTP:alpha-D-glucose-1-phosphate thymidylyltransferase (EC 2.7.7.24), encoded by JASUZV010000005_1_37.
- dTDPglucose => H2O + dTDP-4-oxo-6-deoxy-D-glucose in the cytosol. dTDPglucose 4,6-hydro-lyase (EC 4.2.1.46), encoded by JASUZV010000005_1_35.

dTDP-D-desosamine biosynthesis
- Glucose-1-phosphate + TTP <=> PPi + dTDPglucose in the cytosol. dTTP:alpha-D-glucose-1-phosphate thymidylyltransferase (EC 2.7.7.24), encoded by JASUZV010000005_1_37.
- dTDPglucose => H2O + dTDP-4-oxo-6-deoxy-D-glucose in the cytosol. dTDPglucose 4,6-hydro-lyase (EC 4.2.1.46), encoded by JASUZV010000005_1_35.

dTDP-3-acetamido-alpha-D-fucose biosynthesis
- Glucose-1-phosphate + TTP <=> PPi + dTDPglucose in the cytosol. dTTP:alpha-D-glucose-1-phosphate thymidylyltransferase (EC 2.7.7.24), encoded by JASUZV010000005_1_37.
- dTDPglucose => H2O + dTDP-4-oxo-6-deoxy-D-glucose in the cytosol. dTDPglucose 4,6-hydro-lyase (EC 4.2.1.46), encoded by JASUZV010000005_1_35.

dTDP-D-olivose, dTDP-D-oliose and dTDP-D-mycarose biosynthesis
- Glucose-1-phosphate + TTP <=> PPi + dTDPglucose in the cytosol. dTTP:alpha-D-glucose-1-phosphate thymidylyltransferase (EC 2.7.7.24), encoded by JASUZV010000005_1_37.
- dTDPglucose => H2O + dTDP-4-oxo-6-deoxy-D-glucose in the cytosol. dTDPglucose 4,6-hydro-lyase (EC 4.2.1.46), encoded by JASUZV010000005_1_35.

dTDP-L-olivose biosynthesis
- Glucose-1-phosphate + TTP <=> PPi + dTDPglucose in the cytosol. dTTP:alpha-D-glucose-1-phosphate thymidylyltransferase (EC 2.7.7.24), encoded by JASUZV010000005_1_37.
- dTDPglucose => H2O + dTDP-4-oxo-6-deoxy-D-glucose in the cytosol. dTDPglucose 4,6-hydro-lyase (EC 4.2.1.46), encoded by JASUZV010000005_1_35.

dTDP-L-mycarose biosynthesis
- Glucose-1-phosphate + TTP <=> PPi + dTDPglucose in the cytosol. dTTP:alpha-D-glucose-1-phosphate thymidylyltransferase (EC 2.7.7.24), encoded by JASUZV010000005_1_37.
- dTDPglucose => H2O + dTDP-4-oxo-6-deoxy-D-glucose in the cytosol. dTDPglucose 4,6-hydro-lyase (EC 4.2.1.46), encoded by JASUZV010000005_1_35.

dTDP-L-megosamine biosynthesis
- Glucose-1-phosphate + TTP <=> PPi + dTDPglucose in the cytosol. dTTP:alpha-D-glucose-1-phosphate thymidylyltransferase (EC 2.7.7.24), encoded by JASUZV010000005_1_37.
- dTDPglucose => H2O + dTDP-4-oxo-6-deoxy-D-glucose in the cytosol. dTDPglucose 4,6-hydro-lyase (EC 4.2.1.46), encoded by JASUZV010000005_1_35.

dTDP-4-O-demethyl-beta-L-noviose biosynthesis
- Glucose-1-phosphate + TTP <=> PPi + dTDPglucose in the cytosol. dTTP:alpha-D-glucose-1-phosphate thymidylyltransferase (EC 2.7.7.24), encoded by JASUZV010000005_1_37.
- dTDPglucose => H2O + dTDP-4-oxo-6-deoxy-D-glucose in the cytosol. dTDPglucose 4,6-hydro-lyase (EC 4.2.1.46), encoded by JASUZV010000005_1_35.

dTDP-D-beta-fucofuranose biosynthesis
- Glucose-1-phosphate + TTP <=> PPi + dTDPglucose in the cytosol. dTTP:alpha-D-glucose-1-phosphate thymidylyltransferase (EC 2.7.7.24), encoded by JASUZV010000005_1_37.
- dTDPglucose => H2O + dTDP-4-oxo-6-deoxy-D-glucose in the cytosol. dTDPglucose 4,6-hydro-lyase (EC 4.2.1.46), encoded by JASUZV010000005_1_35.

dTDP-N-acetylviosamine biosynthesis
- Glucose-1-phosphate + TTP <=> PPi + dTDPglucose in the cytosol. dTTP:alpha-D-glucose-1-phosphate thymidylyltransferase (EC 2.7.7.24), encoded by JASUZV010000005_1_37.
- dTDPglucose => H2O + dTDP-4-oxo-6-deoxy-D-glucose in the cytosol. dTDPglucose 4,6-hydro-lyase (EC 4.2.1.46), encoded by JASUZV010000005_1_35.

dTDP-3-acetamido-3,6-dideoxy-alpha-D-glucose biosynthesis
- Glucose-1-phosphate + TTP <=> PPi + dTDPglucose in the cytosol. dTTP:alpha-D-glucose-1-phosphate thymidylyltransferase (EC 2.7.7.24), encoded by JASUZV010000005_1_37.
- dTDPglucose => H2O + dTDP-4-oxo-6-deoxy-D-glucose in the cytosol. dTDPglucose 4,6-hydro-lyase (EC 4.2.1.46), encoded by JASUZV010000005_1_35.

dTDP-6-deoxy-alpha-D-allose biosynthesis
- Glucose-1-phosphate + TTP <=> PPi + dTDPglucose in the cytosol. dTTP:alpha-D-glucose-1-phosphate thymidylyltransferase (EC 2.7.7.24), encoded by JASUZV010000005_1_37.
- dTDPglucose => H2O + dTDP-4-oxo-6-deoxy-D-glucose in the cytosol. dTDPglucose 4,6-hydro-lyase (EC 4.2.1.46), encoded by JASUZV010000005_1_35.

dTDP-alpha-D-mycaminose biosynthesis
- Glucose-1-phosphate + TTP <=> PPi + dTDPglucose in the cytosol. dTTP:alpha-D-glucose-1-phosphate thymidylyltransferase (EC 2.7.7.24), encoded by JASUZV010000005_1_37.
- dTDPglucose => H2O + dTDP-4-oxo-6-deoxy-D-glucose in the cytosol. dTDPglucose 4,6-hydro-lyase (EC 4.2.1.46), encoded by JASUZV010000005_1_35.

dTDP-beta-L-4-epi-vancosamine biosynthesis
- Glucose-1-phosphate + TTP <=> PPi + dTDPglucose in the cytosol. dTTP:alpha-D-glucose-1-phosphate thymidylyltransferase (EC 2.7.7.24), encoded by JASUZV010000005_1_37.
- dTDPglucose => H2O + dTDP-4-oxo-6-deoxy-D-glucose in the cytosol. dTDPglucose 4,6-hydro-lyase (EC 4.2.1.46), encoded by JASUZV010000005_1_35.

dTDP-beta-L-digitoxose biosynthesis
- Glucose-1-phosphate + TTP <=> PPi + dTDPglucose in the cytosol. dTTP:alpha-D-glucose-1-phosphate thymidylyltransferase (EC 2.7.7.24), encoded by JASUZV010000005_1_37.
- dTDPglucose => H2O + dTDP-4-oxo-6-deoxy-D-glucose in the cytosol. dTDPglucose 4,6-hydro-lyase (EC 4.2.1.46), encoded by JASUZV010000005_1_35.

dTDP-D-ravidosamine and dTDP-4-acetyl-D-ravidosamine biosynthesis
- Glucose-1-phosphate + TTP <=> PPi + dTDPglucose in the cytosol. dTTP:alpha-D-glucose-1-phosphate thymidylyltransferase (EC 2.7.7.24), encoded by JASUZV010000005_1_37.
- dTDPglucose => H2O + dTDP-4-oxo-6-deoxy-D-glucose in the cytosol. dTDPglucose 4,6-hydro-lyase (EC 4.2.1.46), encoded by JASUZV010000005_1_35.

dTDP-L-daunosamine biosynthesis
- Glucose-1-phosphate + TTP <=> PPi + dTDPglucose in the cytosol. dTTP:alpha-D-glucose-1-phosphate thymidylyltransferase (EC 2.7.7.24), encoded by JASUZV010000005_1_37.
- dTDPglucose => H2O + dTDP-4-oxo-6-deoxy-D-glucose in the cytosol. dTDPglucose 4,6-hydro-lyase (EC 4.2.1.46), encoded by JASUZV010000005_1_35.

dTDP-sibirosamine biosynthesis
- Glucose-1-phosphate + TTP <=> PPi + dTDPglucose in the cytosol. dTTP:alpha-D-glucose-1-phosphate thymidylyltransferase (EC 2.7.7.24), encoded by JASUZV010000005_1_37.
- dTDPglucose => H2O + dTDP-4-oxo-6-deoxy-D-glucose in the cytosol. dTDPglucose 4,6-hydro-lyase (EC 4.2.1.46), encoded by JASUZV010000005_1_35.

glycerol degradation III
- H+ + NADH + Propanal <=> NAD + Optal in the cytosol. Propane-1,3-diol:NAD+ 1-oxidoreductase (EC 1.1.1.1), encoded by JASUZV010000001_1_28 or JASUZV010000009_1_120.
- NAD + 1,3-Propanediol <=> H+ + NADH + 3-Hydroxypropanal in the cytosol. propane-1,3-diol:NAD+ 1-oxidoreductase (EC 1.1.1.202), encoded by JASUZV010000009_1_120.

quinate degradation II
- NADP + Shikimate <=> H+ + NADPH + 3-Dehydroshikimate in the cytosol. Shikimate:NADP+ 3-oxidoreductase (EC 1.1.1.25), encoded by JASUZV010000015_1_5.
- 5-Dehydroquinate => H2O + 3-Dehydroshikimate in the cytosol. 3-Dehydroquinate hydro-lyase (EC 4.2.1.10), encoded by JASUZV010000015_1_4.

D-xylose degradation IV
- D-Xylonate => H2O + 2-Dehydro-3-deoxy-D-xylonate in the cytosol. D-Xylonate hydro-lyase (EC 4.2.1.82), encoded by JASUZV010000010_1_7 or JASUZV010000013_1_46.

D-xylose degradation VI
- D-Xylonate => H2O + 2-Dehydro-3-deoxy-D-xylonate in the cytosol. D-Xylonate hydro-lyase (EC 4.2.1.82), encoded by JASUZV010000010_1_7 or JASUZV010000013_1_46.

L-arabinose degradation V
- L-Arabinonate => H2O + 2-Dehydro-3-deoxy-L-pentonate in the cytosol. L-Arabinonate hydro-lyase (EC 4.2.1.25), encoded by JASUZV010000010_1_7 or JASUZV010000013_1_46.

phenylethylamine degradation II
- H2O + NAD + alpha-Tolualdehyde <=> H+ + NADH + PACT in the cytosol. Phenylacetaldehyde:NAD+ oxidoreductase (EC 1.2.1.5), encoded by JASUZV010000005_1_59.

styrene degradation
- H2O + NAD + alpha-Tolualdehyde <=> H+ + NADH + PACT in the cytosol. Phenylacetaldehyde:NAD+ oxidoreductase (EC 1.2.1.5), encoded by JASUZV010000005_1_59.

phenylethanol degradation
- H2O + NAD + alpha-Tolualdehyde <=> H+ + NADH + PACT in the cytosol. Phenylacetaldehyde:NAD+ oxidoreductase (EC 1.2.1.5), encoded by JASUZV010000005_1_59.

glycine betaine biosynthesis I (Gram-negative bacteria)
- H2O + NAD + Betaine aldehyde => 2 H+ + NADH + BET in the cytosol. p-cumic alcohol:NAD+ oxidoreductase (EC 1.2.1.8), encoded by JASUZV010000005_1_59.
- H2O + NADP + Betaine aldehyde <=> 2 H+ + NADPH + BET in the cytosol. p-Cumic alcohol:NADP+ oxidoreductase (EC 1.2.1.8), encoded by JASUZV010000005_1_59.

choline degradation I
- H2O + NAD + Betaine aldehyde => 2 H+ + NADH + BET in the cytosol. p-cumic alcohol:NAD+ oxidoreductase (EC 1.2.1.8), encoded by JASUZV010000005_1_59.
- H2O + NADP + Betaine aldehyde <=> 2 H+ + NADPH + BET in the cytosol. p-Cumic alcohol:NADP+ oxidoreductase (EC 1.2.1.8), encoded by JASUZV010000005_1_59.

glycine betaine biosynthesis II (Gram-positive bacteria)
- H2O + NAD + Betaine aldehyde => 2 H+ + NADH + BET in the cytosol. p-cumic alcohol:NAD+ oxidoreductase (EC 1.2.1.8), encoded by JASUZV010000005_1_59.
- H2O + NADP + Betaine aldehyde <=> 2 H+ + NADPH + BET in the cytosol. p-Cumic alcohol:NADP+ oxidoreductase (EC 1.2.1.8), encoded by JASUZV010000005_1_59.

1,2-propanediol biosynthesis from lactate (engineered)
- NADP + 1,2-Propanediol <=> H+ + NADPH + Lactaldehyde in the cytosol. Propane-1,2-diol:NAD+ 1-oxidoreductase (EC 1.1.1.21), encoded by JASUZV010000001_1_244 or JASUZV010000006_1_26.
- NADP + (2S)-propane-1,2-diol <=> H+ + NADPH + L-Lactaldehyde in the cytosol. Propane-1,2-diol:NAD+ 1-oxidoreductase (EC 1.1.1.21), encoded by JASUZV010000001_1_244 or JASUZV010000006_1_26.

catechol degradation to 2-hydroxypentadienoate II
- H2O + NAD + 2-Hydroxymuconic semialdehyde <=> 2 H+ + NADH + 2-Hydroxymuconate in the cytosol. 2-Hydroxymuconate semialdehyde:NAD+ 6-oxidoreductase (EC 1.2.1.85), encoded by JASUZV010000005_1_59.

protocatechuate degradation III (para-cleavage pathway)
- H2O + NAD + 2-Hydroxymuconic semialdehyde <=> 2 H+ + NADH + 2-Hydroxymuconate in the cytosol. 2-Hydroxymuconate semialdehyde:NAD+ 6-oxidoreductase (EC 1.2.1.85), encoded by JASUZV010000005_1_59.

4-amino-3-hydroxybenzoate degradation
- H2O + NAD + 2-Hydroxymuconic semialdehyde <=> 2 H+ + NADH + 2-Hydroxymuconate in the cytosol. 2-Hydroxymuconate semialdehyde:NAD+ 6-oxidoreductase (EC 1.2.1.85), encoded by JASUZV010000005_1_59.

2,3-dihydroxybenzoate degradation
- H2O + NAD + 2-Hydroxymuconic semialdehyde <=> 2 H+ + NADH + 2-Hydroxymuconate in the cytosol. 2-Hydroxymuconate semialdehyde:NAD+ 6-oxidoreductase (EC 1.2.1.85), encoded by JASUZV010000005_1_59.

phenylmercury acetate degradation
- H+ + NADPH + Hg2+ => NADP + Hg in the cytosol. Hg:NADP+ oxidoreductase (EC 1.16.1.1), encoded by JASUZV010000003_1_86 or JASUZV010000008_1_26.

naphthalene degradation (aerobic)
- H2O + NAD + Salicylaldehyde <=> 2 H+ + NADH + SALC in the cytosol. salicylaldehyde:NAD+ oxidoreductase (EC 1.2.1.65), encoded by JASUZV010000005_1_59.

carbaryl degradation
- H2O + NAD + Salicylaldehyde <=> 2 H+ + NADH + SALC in the cytosol. salicylaldehyde:NAD+ oxidoreductase (EC 1.2.1.65), encoded by JASUZV010000005_1_59.

D-galactonate degradation
- D-Galactonate => H2O + 2-Dehydro-3-deoxy-D-galactonate in the cytosol. D-Galactonate hydro-lyase (EC 4.2.1.140, 4.2.1.6), encoded by JASUZV010000010_1_7 or JASUZV010000013_1_46.

gallate biosynthesis
- 5-Dehydroquinate => H2O + 3-Dehydroshikimate in the cytosol. 3-Dehydroquinate hydro-lyase (EC 4.2.1.10), encoded by JASUZV010000015_1_4.

quinate degradation I
- 5-Dehydroquinate => H2O + 3-Dehydroshikimate in the cytosol. 3-Dehydroquinate hydro-lyase (EC 4.2.1.10), encoded by JASUZV010000015_1_4.

L-cysteine biosynthesis VII (from S-sulfo-L-cysteine)
- O-Acetyl-L-serine + H2S2O3 <=> H+ + Acetate + S-sulfocysteine in the cytosol. O3-Acetyl-L-serine acetate-lyase (adding hydrogen sulfide) (EC 2.5.1.47), encoded by JASUZV010000007_1_5.

L-arginine degradation VIII (arginine oxidase pathway)
- H2O + NAD + 4-Guanidinobutanal <=> 2 H+ + NADH + 4-Guanidinobutanoate in the cytosol. 4-Guanidinobutanal:NAD+ 1-oxidoreductase (EC 1.2.1.54), encoded by JASUZV010000005_1_59.

L-arginine degradation IX (arginine:pyruvate transaminase pathway)
- H2O + NAD + 4-Guanidinobutanal <=> 2 H+ + NADH + 4-Guanidinobutanoate in the cytosol. 4-Guanidinobutanal:NAD+ 1-oxidoreductase (EC 1.2.1.54), encoded by JASUZV010000005_1_59.

thiamine diphosphate biosynthesis II (Bacillus)
- 4-Methyl-5--2-phosphoethyl-thiazole + 4-Amino-2-methyl-5-diphosphomethylpyrimidine => PPi + Thiamine phosphate in the cytosol. 2-methyl-4-amino-5-hydroxymethylpyrimidine-diphosphate:4-methyl-5-(2-phosphoethyl)-thiazole 2-methyl-4-aminopyridine-5-methenyltransferase (EC 2.5.1.3), encoded by JASUZV010000001_1_176.
- H+ + 4-Amino-2-methyl-5-diphosphomethylpyrimidine + 2-(2-Carboxy-4-methylthiazol-5-yl)ethyl phosphate => PPi + CO2 + Thiamine phosphate in the cytosol. thiamine-phosphate diphosphorylase (EC 2.5.1.3), encoded by JASUZV010000001_1_176.

thiamine diphosphate biosynthesis I (E. coli)
- 4-Methyl-5--2-phosphoethyl-thiazole + 4-Amino-2-methyl-5-diphosphomethylpyrimidine => PPi + Thiamine phosphate in the cytosol. 2-methyl-4-amino-5-hydroxymethylpyrimidine-diphosphate:4-methyl-5-(2-phosphoethyl)-thiazole 2-methyl-4-aminopyridine-5-methenyltransferase (EC 2.5.1.3), encoded by JASUZV010000001_1_176.
- H+ + 4-Amino-2-methyl-5-diphosphomethylpyrimidine + 2-(2-Carboxy-4-methylthiazol-5-yl)ethyl phosphate => PPi + CO2 + Thiamine phosphate in the cytosol. thiamine-phosphate diphosphorylase (EC 2.5.1.3), encoded by JASUZV010000001_1_176.

galactitol degradation
- ATP + D-Tagatose 6-phosphate => H+ + ADP + D-Tagatose 1,6-biphosphate in the cytosol. ATP:D-tagatose-6-phosphate 1-phosphotransferase (EC 2.7.1.11), encoded by JASUZV010000012_1_24.

polyphosphate metabolism
- H2O + Guanosine 5'-triphosphate,3'-diphosphate => Phosphate + H+ + Guanosine 3',5'-bis(diphosphate) in the cytosol. Guanosine 3'-diphosphate 5'-triphosphate 5'-phosphohydrolase (EC 3.6.1.40), no gene assigned.

hydroxymethylpyrimidine salvage
- ATP + Toxopyrimidine => H+ + ADP + 4-Amino-5-phosphomethyl-2-methylpyrimidine in the cytosol. ATP:4-amino-5-hydroxymethyl-2-methylpyrimidine 5-phosphotransferase (EC 2.7.1.49), encoded by JASUZV010000001_1_177.
- H+ + ATP + 4-Amino-5-phosphomethyl-2-methylpyrimidine <=> ADP + 4-Amino-2-methyl-5-diphosphomethylpyrimidine in the cytosol. ATP:4-amino-2-methyl-5-phosphomethylpyrimidine phosphotransferase (EC 2.7.4.7), encoded by JASUZV010000001_1_177.

tetrahydromethanopterin biosynthesis
- Dihydroneopterin => Glycolaldehyde + 6-hydroxymethyl dihydropterin in the cytosol. 2-amino-4-hydroxy-6-(D-erythro-1,2,3-trihydroxypropyl)-7,8-dihydropteridine glycolaldehyde-lyase (EC 4.1.2.25), no gene assigned.
- [1-(2-amino-7-methyl-4-oxo-7,8-dihydro-3H-pteridin-6-yl)]ethyl diphosphate + (1S)-1-(4-aminophenyl)-1,4-anhydro-5-O-phosphonato-D-ribitol => PPi + [1-(2-amino-7-methyl-4-oxo-7,8-dihydro-3H-pteridin-6-yl)]ethyl-4-(beta-D-ribofuranosyl)aminobenzene 5'-phosphate in the cytosol. 7,8-dihydropterin-6-yl-methyl-4-(?-D-ribofuranosyl)aminobenzene 5'-phosphate synthase (EC 2.5.1.105), encoded by JASUZV010000003_1_15.

6-hydroxymethyl-dihydropterin diphosphate biosynthesis III (Chlamydia)
- Dihydroneopterin => Glycolaldehyde + 6-hydroxymethyl dihydropterin in the cytosol. 2-amino-4-hydroxy-6-(D-erythro-1,2,3-trihydroxypropyl)-7,8-dihydropteridine glycolaldehyde-lyase (EC 4.1.2.25), no gene assigned.

4-nitrotoluene degradation II
- H2O + NAD + 2-Aminomuconate semialdehyde <=> 3 H+ + NADH + o-Aminomuconate in the cytosol. 2-Aminomuconate semialdehyde:NAD+ 6-oxidoreductase (EC 1.2.1.32), no gene assigned.
- H2O + NAD + 2-Hydroxy-5-methyl-cis,cis-muconic semialdehyde <=> 2 H+ + NADH + 2-Hydroxy-5-methyl-cis,cis-muconate in the cytosol. 2-hydroxy-5-methyl-cis,cis-muconic semialdehyde:NAD+ 6-oxidoreductase (EC 1.2.1.32), no gene assigned.

4-chloronitrobenzene degradation
- H2O + NAD + 2-Aminomuconate semialdehyde <=> 3 H+ + NADH + o-Aminomuconate in the cytosol. 2-Aminomuconate semialdehyde:NAD+ 6-oxidoreductase (EC 1.2.1.32), no gene assigned.
- H2O + NAD + 2-Hydroxy-5-methyl-cis,cis-muconic semialdehyde <=> 2 H+ + NADH + 2-Hydroxy-5-methyl-cis,cis-muconate in the cytosol. 2-hydroxy-5-methyl-cis,cis-muconic semialdehyde:NAD+ 6-oxidoreductase (EC 1.2.1.32), no gene assigned.

2-amino-3-carboxymuconate semialdehyde degradation to 2-hydroxypentadienoate
- H2O + NAD + 2-Aminomuconate semialdehyde <=> 3 H+ + NADH + o-Aminomuconate in the cytosol. 2-Aminomuconate semialdehyde:NAD+ 6-oxidoreductase (EC 1.2.1.32), no gene assigned.
- H2O + NAD + 2-Hydroxy-5-methyl-cis,cis-muconic semialdehyde <=> 2 H+ + NADH + 2-Hydroxy-5-methyl-cis,cis-muconate in the cytosol. 2-hydroxy-5-methyl-cis,cis-muconic semialdehyde:NAD+ 6-oxidoreductase (EC 1.2.1.32), no gene assigned.

2-aminophenol degradation
- H2O + NAD + 2-Aminomuconate semialdehyde <=> 3 H+ + NADH + o-Aminomuconate in the cytosol. 2-Aminomuconate semialdehyde:NAD+ 6-oxidoreductase (EC 1.2.1.32), no gene assigned.
- H2O + NAD + 2-Hydroxy-5-methyl-cis,cis-muconic semialdehyde <=> 2 H+ + NADH + 2-Hydroxy-5-methyl-cis,cis-muconate in the cytosol. 2-hydroxy-5-methyl-cis,cis-muconic semialdehyde:NAD+ 6-oxidoreductase (EC 1.2.1.32), no gene assigned.

L-arginine degradation II (AST pathway)
- 2-Oxoglutarate + N2-Succinyl-L-ornithine <=> L-Glutamate + N-Succinyl-L-glutamate 5-semialdehyde in the cytosol. N2-succinyl-L-ornithine:2-oxoglutarate 5-aminotransferase (EC 2.6.1.81), encoded by JASUZV010000006_1_51.

protocatechuate degradation I (meta-cleavage pathway)
- H2O + NAD + 5-Carboxymethyl-2-hydroxymuconic semialdehyde <=> 2 H+ + NADH + 5-Carboxymethyl-2-hydroxymuconate in the cytosol. 5-carboxymethyl-2-hydroxymuconic-semialdehyde:NAD+ oxidoreductase (EC 1.2.1.60), encoded by JASUZV010000005_1_59.

4-amino-2-methyl-5-diphosphomethylpyrimidine biosynthesis
- H+ + ATP + 4-Amino-5-phosphomethyl-2-methylpyrimidine <=> ADP + 4-Amino-2-methyl-5-diphosphomethylpyrimidine in the cytosol. ATP:4-amino-2-methyl-5-phosphomethylpyrimidine phosphotransferase (EC 2.7.4.7), encoded by JASUZV010000001_1_177.

lactose degradation II
- H2O + 3-Ketolactose => beta-D-Glucose + 3-Keto-beta-D-galactose in the cytosol. 3-Ketolactose galactohydrolase (EC 3.2.1.23), encoded by JASUZV010000001_1_246 or JASUZV010000013_1_13.

(5R)-carbapenem carboxylate biosynthesis
- 2 H+ + NADH + 4-Hydroxy-L-glutamate <=> H2O + NAD + L-4-Hydroxyglutamatesemialdehyde in the cytosol. L-erythro-4-Hydroxyglutamate:NAD+ oxidoreductase (EC 1.2.1.88), encoded by JASUZV010000005_1_59.

proline to cytochrome bo oxidase electron transfer
- 2 H+ + NADH + 4-Hydroxy-L-glutamate <=> H2O + NAD + L-4-Hydroxyglutamatesemialdehyde in the cytosol. L-erythro-4-Hydroxyglutamate:NAD+ oxidoreductase (EC 1.2.1.88), encoded by JASUZV010000005_1_59.

cyclohexanol degradation
- H2O + NADP + 6-Oxohexanoate <=> 2 H+ + NADPH + Adipate in the cytosol. 6-Oxohexanoate:NADP oxidoreductase (EC 1.2.1.63), no gene assigned.

nylon-6 oligomer degradation
- H2O + NADP + 6-Oxohexanoate <=> 2 H+ + NADPH + Adipate in the cytosol. 6-Oxohexanoate:NADP oxidoreductase (EC 1.2.1.63), no gene assigned.

conversion of succinate to propanoate
- Methylmalonyl-CoA => CO2 + Propionyl-CoA in the cytosol. Methylmalonyl-CoA carboxy-lyase (EC 4.1.1.9), encoded by JASUZV010000016_1_16.
- H+ + L-methylmalonyl-CoA => CO2 + Propionyl-CoA in the cytosol. methylmalonyl-CoA carboxy-lyase (EC 4.1.1.9), encoded by JASUZV010000016_1_16.

4-aminobenzoate biosynthesis II
- ADC => H+ + Pyruvate + ABEE in the cytosol. 4-amino-4-deoxychorismate pyruvate-lyase (EC 4.1.3.38), encoded by JASUZV010000001_1_82 or JASUZV010000007_1_105.

PYR-TO-BUT-NADPH
- 2 H+ + NADPH + Acetoacetyl-CoA => NADP + 3-Hydroxybutanoyl-CoA in the cytosol. (S)-3-Hydroxybutanoyl-CoA:NADP+ oxidoreductase (EC 1.1.1.36), encoded by JASUZV010000016_1_15.

benzoyl-CoA degradation III (anaerobic)
- NAD + 2-Hydroxycyclohexane-1-carboxyl-CoA <=> H+ + NADH + 2-Oxocyclohexane-1-carbonyl-CoA in the cytosol. rxn03864 (EC 1.1.1.-), encoded by JASUZV010000012_1_51.

4-coumarate degradation (anaerobic)
- H2O + NAD + Vanillin => 2 H+ + NADH + Vanillate in the cytosol. vanillin:NAD oxidoreductase (EC 1.2.1.67), encoded by JASUZV010000005_1_59.
- H2O + NAD + Protocatechualdehyde <=> H+ + NADH + Protocatechuate in the cytosol. Vanillin: NAD oxidoreductase (34dhbald) (EC 1.2.1.67), encoded by JASUZV010000005_1_59.